allantoin degradation IV (anaerobic) in an organism or community that the file does not name
Subsystem of Generated from BioCyc Pathway/Genome Database (bioasp/shogen), a genome-scale metabolic model of an organism or community that the file does not name. It holds 3 reactions.
The model file names no subsystems; reactions are grouped by the subsystem or pathway that their identifiers have in BiGG, VMH, KEGG or MetaCyc, so a group may be only a fragment of its pathway.

1. (S)-Ureidoglycolate:NAD+ oxidoreductase (R165-RXN)
   NAD(P)+: + S-(-)-ureidoglycolate: C3H5N2O4 -> NAD(P)H: + oxalurate: C3H3N2O4 + H+: H  (CCO-CYTOSOL)

2. Carbamoyl-phosphate:oxamate carbamoyltransferase (OXAMATE-CARBAMOYLTRANSFERASE-RXN)
   phosphate: HO4P + oxalurate: C3H3N2O4 -> oxamate: C2H2NO3 + carbamoyl-phosphate: CH2NO5P  (CCO-CYTOSOL)

3. (S)-Ureidoglycolate:NAD+ oxidoreductase (RXN0-7024)
   S-(-)-ureidoglycolate: C3H5N2O4 + NAD+: C21H26N7O14P2 -> oxalurate: C3H3N2O4 + NADH: C21H27N7O14P2 + H+: H  (CCO-CYTOSOL)